A KEGG organism pathway
Organism: Lacticaseibacillus paracasei W56 (Prokaryotes > Bacteria > Bacilli > Lacticaseibacillus)
Derived from the reference map by orthology, which does not show that the pathway is active here.

Genes
  secE (BN194_24270): Preprotein translocase subunit SecE [K03073]
  secG (BN194_11080): Probable protein-export membrane protein SecG [K03075]
  secY (BN194_26020): Protein translocase subunit SecY 1 [K03076]
  yrbF (BN194_08390): UPF0092 membrane protein yrbF [K03210]
  yidC1 (BN194_18630): Membrane protein insertase YidC 1 [K03217]
  yidC (BN194_30610): Membrane protein insertase YidC [K03217]
  secA (BN194_10170): Protein translocase subunit SecA [K03070; EC 7.4.2.8]
  ftsY (BN194_17850): Signal recognition particle receptor FtsY [K03110]
  ffh (BN194_17820): Signal recognition particle protein [K03106; EC 3.6.5.4]
  BN194_05990: Putative uncharacterized protein
  BN194_P0150: Type IV secretion system protein VirD4

The pathway described above: Bacterial secretion system - Lacticaseibacillus paracasei W56
KEGG pathway lcw03070
Class: Environmental Information Processing > Membrane transport
